One subsystem of AGORA2 Staphylococcus aureus M0340, a genome-scale metabolic model of Staphylococcus aureus M0340, version 2.01: 74 reactions and 32 genes.

reaction | equation | compartment | EC | gene rule | PMID
CDP-glycerol polyglycerophosphate glycerophosphotransferase | N-Acetyl-beta-D-mannosaminyl-1,4-N-acetyl-D- glucosaminyldiphosphoundecaprenol + 45 CDPglycerol <-> 45 CMP + 45 H+ + Prenol-45n teichoic acid | cytosol | - | unknown gene and SYQ_RS10255 | -
D-alanine-polyphosphoribitol ligase | 45 D-alanine + 45 ATP + Prenol-45n teichoic acid -> 45 AMP + 45 H2O + 45 Diphosphate + Prenol-45n teichoic acid-alanine substituted | cytosol | - | SYQ_RS11470 and SYQ_RS11460 and SYQ_RS11475 and SYQ_RS11465 | -
Teichoic acid D-alanine substituted export | Peptidoglycan polymer (n-1 subunits) + Prenol-45n teichoic acid-alanine substituted <-> glycerol teichoic acid (n=45), linked, D-ala substituted + Undecaprenyl phosphate | cytosol | - | (SYQ_RS17240 or SYQ_RS10250) and (SYQ_RS10245 or SYQ_RS17245) | -
UDP-N-acetylglucosamine:undecaprenylphosphate N-acetylglucosamine -1-phosphate transferase | UDP-N-acetyl-alpha-D-glucosamine(2-) + Undecaprenyl phosphate -> UMP + Undecaprenyl diphospho N-acetyl-glucosamine | cytosol | 2.7.8.33 | SYQ_RS10835 | -
Minor teichoic acid synthesis (n=30) | H2O + 30 UDP-N-acetyl-D-galactosamine(2-) + 30 UDPglucose <-> minor teichoic acid (acetylgalactosamine glucose phosphate, n=30) + 30 UDP + 30 UMP | cytosol | - | - | -
teichuronic acid n=45 unlinked GalNAc-GlcA repeated | 45 UDP-N-acetyl-D-galactosamine(2-) + 45 UDP-D-glucuronate <-> 45 H+ + teichuronic acid (GlcA + GalNac, 45 repeating unit) + 45 UDP + 45 UMP | cytosol | - | unknown genes and SYQ_RS07495 and unknown genes | -
phospho-N-acetylmuramoyl-pentapeptide-transferase (gamma-glutamate) | UDP-N-acetylmuramoyl-L-alanyl-gamma-D-glutamyl-L-lysyl-D-alanyl-D-alanine + Undecaprenyl phosphate -> Undecaprenyl-diphospho-N-acetylmuramoyl-L-alanyl-gamma-D-glutamyl-L-lysyl-D-alanyl-D-alanine + UMP | cytosol | 2.7.8.13 | SYQ_RS13085 | -
UDP-N-acetylglucosamine-N-acetylmuramyl-(pentapeptide)pyrophosphoryl-undecaprenol N-acetylglucosamine transferase | Undecaprenyl-diphospho-N-acetylmuramoyl-L-alanyl-gamma-D-glutamyl-L-lysyl-D-alanyl-D-alanine + UDP-N-acetyl-alpha-D-glucosamine(2-) -> H+ + Undecaprenyl-diphospho-N-acetylmuramoyl-(N-acetylglucosamine)-L-alanyl-gamma-D-glutamyl-L-lysyl-D-alanyl-D-alanine + UDP | cytosol | 2.4.1.227 | SYQ_RS14365 | -
glutamine synthetase (uaaGgla) | ATP + Ammonium + Undecaprenyl-diphospho-N-acetylmuramoyl-(N-acetylglucosamine)-L-alanyl-gamma-D-glutamyl-L-lysyl-D-alanyl-D-alanine -> ADP + H+ + phosphate + Undecaprenyl-diphospho-N-acetylmuramoyl-(N-acetylglucosamine)-L-alanyl-D-isoglutaminyl-L-lysyl-D-alanyl-D-alanine | cytosol | 6.3.1.2 | SYQ_RS13755 | -
phospho-N-acetylmuramoyl-pentapeptide-transferase (meso-2,6-diaminopimelate) | Undecaprenyl phosphate + UDP-N-acetylmuramoyl-L-alanyl-D-glutamyl-meso-2,6-diaminopimeloyl-D-alanyl-D-alanine -> Undecaprenyl-diphospho-N-acetylmuramoyl-L-alanyl-D-glutamyl-meso-2,6-diaminopimeloyl-D-alanyl-D-alanine + UMP | cytosol | 2.7.8.13 | SYQ_RS13085 | -
UDP-N-acetylglucosamine-N-acetylmuramyl-(pentapeptide)pyrophosphoryl-undecaprenol N-acetylglucosamine transferase | UDP-N-acetyl-alpha-D-glucosamine(2-) + Undecaprenyl-diphospho-N-acetylmuramoyl-L-alanyl-D-glutamyl-meso-2,6-diaminopimeloyl-D-alanyl-D-alanine -> H+ + Undecaprenyl-diphospho-N-acetylmuramoyl-(N-acetylglucosamine)-L-ala-D-glu-meso-2,6-diaminopimeloyl-D-ala-D-ala + UDP | cytosol | 2.4.1.227 | SYQ_RS14365 | -
glutamine synthetase (uaagmda) | ATP + Ammonium + Undecaprenyl-diphospho-N-acetylmuramoyl-(N-acetylglucosamine)-L-ala-D-glu-meso-2,6-diaminopimeloyl-D-ala-D-ala -> ADP + H+ + phosphate + Undecaprenyl-diphospho-N-acetylmuramoyl-(N-acetylglucosamine)-L-alanyl-D-glutaminyl-meso-2,6-diaminopimeloyl-D-alanyl-D-alanine | cytosol | 6.3.1.2 | SYQ_RS13755 | -
Peptidoglycan subunit synthesis | Peptidoglycan polymer (n-1 subunits) + H+ + Undecaprenyl-diphospho-N-acetylmuramoyl-(N-acetylglucosamine)-L-ala-D-glu-meso-2,6-diaminopimeloyl-D-ala-D-ala -> Peptidoglycan polymer (n subunits) + CO2 + Undecaprenyl diphosphate | cytosol | - | SYQ_RS14540 or SYQ_RS16290 | -
undecaprenyl-diphosphatase | H2O + Undecaprenyl diphosphate -> H+ + phosphate + Undecaprenyl phosphate | cytosol | 3.6.1.27 | SYQ_RS10490 | -
Teichoic acid glucose substituted export | Peptidoglycan polymer (n-1 subunits) + Prenol-45n teichoic acid-glucose substituted <-> glycerol teichoic acid (n=45), linked, glucose substituted + Undecaprenyl phosphate | cytosol | - | (SYQ_RS10250 or SYQ_RS17240) and (SYQ_RS10245 or SYQ_RS17245) | -
Teichoic acid unsubstituted export | Peptidoglycan polymer (n-1 subunits) + Prenol-45n teichoic acid <-> glycerol teichoic acid (n=45), linked, unsubstituted + Undecaprenyl phosphate | cytosol | - | (SYQ_RS10245 or SYQ_RS17245) and (SYQ_RS17240 or SYQ_RS10250) | -
Polyglycerol-phosphate alpha-glucosyltransferase | Prenol-45n teichoic acid + 45 UDPglucose <-> 45 H+ + Prenol-45n teichoic acid-glucose substituted + 45 UDP | cytosol | - | SYQ_RS12010 or SYQ_RS09830 or SYQ_RS09835 | -
glucosamine-1-phosphate N-acetyltransferase | Acetyl-CoA + D-Glucosamine 1-phosphate -> N-Acetyl-D-glucosamine 1-phosphate + CoA + H+ | cytosol | 2.3.1.157 | 1157024.3.1161_5_4.peg | -
glutamine synthetase (uaaAgld) | ATP + Ammonium + Undecaprenyl-diphospho-N-acetylmuramoyl-(N-acetylglucosamine)-L-alanyl-D-glutamyl-L-lysyl-D-alanyl-D-alanine -> ADP + H+ + phosphate + Undecaprenyl-diphospho-N-acetylmuramoyl-(N-acetylglucosamine)-L-alanyl-D-glutaminyl-L-lysyl-D-alanyl-D-alanine | cytosol | 6.3.1.2 | SYQ_RS13755 | -
Hexadecanoyl(palmitoyl)-glycerol-3-phosphate O-acyltransferase | Glycerol 3-phosphate + fa6coa,Iso-C16:0 CoA Isohexadecanoyl-CoA <-> 1-hexadecanoyl-sn-glycerol 3-phosphate + CoA | cytosol | - | SYQ_RS13325 and SYQ_RS14015 | -
isoheptadecanoyl-UDP-glucosyltransferase (monoglucosyl) | 1,2-Diisoheptadecanoyl-sn-glycerol + UDPglucose <-> H+ + Monoglucosyl-1,2 diisoheptadecanoylglycerol + UDP | cytosol | - | SYQ_RS11880 | -
isoheptadecanoyl-UDP-glucosyltransferase (diglucosyl) | Monoglucosyl-1,2 diisoheptadecanoylglycerol + UDPglucose <-> Diglucosyl-1,2 diisoheptadecanoylglycerol + H+ + UDP | cytosol | - | SYQ_RS11880 | -
isoheptadecanoyl-lipoteichoic acid synthesis (n=24), linked, unsubstituted | 24 CDPglycerol + Diglucosyl-1,2 diisoheptadecanoylglycerol <-> 24 CMP + 24 H+ + Isoheptadecanoyllipoteichoic acid (n=24), linked, unsubstituted | cytosol | 2.7.8.12 | - | -
Isoheptadecanoyl-lipoteichoic acid synthesis n=24 linked glucose substituted | Isoheptadecanoyllipoteichoic acid (n=24), linked, unsubstituted + 24 UDPglucose <-> 24 H+ + Isoheptadecanoyllipoteichoic acid (n=24), linked, glucose substituted + 24 UDP | cytosol | - | SYQ_RS12010 or SYQ_RS09835 or SYQ_RS09830 | -
Isoheptadecanoyl-lipoteichoic acid synthesis n=24 unlinked D-alanine substituted | 24 D-alanine + 24 ATP + Isoheptadecanoyllipoteichoic acid (n=24), linked, unsubstituted -> 24 AMP + 24 H2O + Isoheptadecanoyllipoteichoic acid (n=24), linked, D-alanine substituted + 24 Diphosphate | cytosol | - | SYQ_RS11475 | -
isoheptadecanoyl-lipoteichoic acid synthesis (n=24), linked, N-acetylglucosamine substituted | Isoheptadecanoyllipoteichoic acid (n=24), linked, unsubstituted + 24 UDP-N-acetyl-alpha-D-glucosamine(2-) <-> 24 H+ + Isoheptadecanoyllipoteichoic acid (n=24), linked, N-acetyl-D-glucosamine + 24 UDP | cytosol | 2.7.8.- | SYQ_RS10835 | -
isopentadecanoyl-UDP-glucosyltransferase (monoglucosyl) | 1,2-Diisopentadecanoyl-sn-glycerol + UDPglucose <-> H+ + Monoglucosyl-1,2 diisopentadecanoylglycerol + UDP | cytosol | - | SYQ_RS11880 | -
isopentadecanoyl-UDP-glucosyltransferase (diglucosyl) | Monoglucosyl-1,2 diisopentadecanoylglycerol + UDPglucose <-> Diglucosyl-1,2 diisopentadecanoylglycerol + H+ + UDP | cytosol | - | SYQ_RS11880 | -
isotetradecanoyl-UDP-glucosyltransferase (monoglucosyl) | 1,2-Diisotetradecanoyl-sn-glycerol + UDPglucose <-> H+ + Monoglucosyl-1,2 diisotetradecanoylglycerol + UDP | cytosol | - | SYQ_RS11880 | -
isotetradecanoyl-UDP-glucosyltransferase (diglucosyl) | Monoglucosyl-1,2 diisotetradecanoylglycerol + UDPglucose <-> Diglucosyl-1,2 diisotetradecanoylglycerol + H+ + UDP | cytosol | - | SYQ_RS11880 | -
isohexadecanoyl-UDP-glucosyltransferase (monoglucosyl) | 1,2-Diisohexadecanoyl-sn-glycerol + UDPglucose <-> H+ + Monoglucosyl-1,2 diisohexadecanoylglycerol + UDP | cytosol | - | SYQ_RS11880 | -
isohexadecanoyl-UDP-glucosyltransferase (diglucosyl) | Monoglucosyl-1,2 diisohexadecanoylglycerol + UDPglucose <-> Diglucosyl-1,2 diisohexadecanoylglycerol + H+ + UDP | cytosol | - | SYQ_RS11880 | -
Myristoyl-UDP-glucosyltransferase monoglucosyl | 1,2-Diacyl-sn-glycerol (ditetradecanoyl, n-C14:0) + UDPglucose <-> H+ + Monoglucosyl-1,2 dimyristoylglycerol + UDP | cytosol | - | SYQ_RS11880 | -
Myristoyl-UDP-glucosyltransferase diglucosyl | Monoglucosyl-1,2 dimyristoylglycerol + UDPglucose <-> Diglucosyl-1,2 dimyristoylglycerol + H+ + UDP | cytosol | - | SYQ_RS11880 | -
phosphoglucosamine mutase | D-Glucosamine 1-phosphate <-> D-Glucosamine 6-phosphate | cytosol | 5.4.2.10 | 1157024.3.118_3.peg or 1157024.3.454_3.peg | -
Palmitoyl-UDP-glucosyltransferase monoglucosyl | 1,2-Diacyl-sn-glycerol (dihexadecanoyl, n-C16:0) + UDPglucose <-> H+ + Monoglucosyl-1,2 dipalmitoylglycerol + UDP | cytosol | - | SYQ_RS11880 | -
Palmitoyl-UDP-glucosyltransferase diglucosyl | Monoglucosyl-1,2 dipalmitoylglycerol + UDPglucose <-> Diglucosyl-1,2 dipalmitoylglycerol + H+ + UDP | cytosol | - | SYQ_RS11880 | -
Stearoyl-glycerol-3-phosphate O-acyltransferase | Glycerol 3-phosphate + Stearoyl-CoA (n-C18:0CoA) -> 1-octadecanoyl-sn-glycerol 3-phosphate + CoA | cytosol | - | SYQ_RS14015 and SYQ_RS13325 | -
Stearoyl-UDP-glucosyltransferase monoglucosyl | 1,2-Diacyl-sn-glycerol (dioctadecanoyl, n-C18:0) + UDPglucose -> H+ + Monoglucosyl-1,2 distearoylglycerol + UDP | cytosol | - | SYQ_RS11880 | -
Stearoyl-UDP-glucosyltransferase diglucosyl | Monoglucosyl-1,2 distearoylglycerol + UDPglucose -> Diglucosyl-1,2 distearoylglycerol + H+ + UDP | cytosol | - | SYQ_RS11880 | -
stearoyl-lipoteichoic acid synthesis (n=24), linked, unsubstituted | 24 CDPglycerol + Diglucosyl-1,2 distearoylglycerol <-> 24 CMP + 24 H+ + Stearoyllipoteichoic acid (n=24), linked, unsubstituted | cytosol | 2.7.8.12 | - | -
Stearoyl-lipoteichoic acsd synthesis n=24 linked glucose substituted | Stearoyllipoteichoic acid (n=24), linked, unsubstituted + 24 UDPglucose <-> 24 H+ + Stearoyllipoteichoic acid (n=24), linked, glucose substituted + 24 UDP | cytosol | - | SYQ_RS12010 or SYQ_RS09835 or SYQ_RS09830 | -
Stearoyl-lipoteichoic acid synthesis n=24 unlinked D-alanine substituted | 24 D-alanine + 24 ATP + Stearoyllipoteichoic acid (n=24), linked, unsubstituted -> 24 AMP + 24 H2O + 24 Diphosphate + Stearoyllipoteichoic acid (n=24), linked, D-alanine substituted | cytosol | - | SYQ_RS11475 | -
stearoyl-lipoteichoic acid synthesis (n=24), linked, N-acetylglucosamine substituted | Stearoyllipoteichoic acid (n=24), linked, unsubstituted + 24 UDP-N-acetyl-alpha-D-glucosamine(2-) <-> 24 H+ + Stearoyllipoteichoic acid (n=24), linked, N-acetyl-D-glucosamine + 24 UDP | cytosol | 2.7.8.- | SYQ_RS10835 | -
Tetradecanoyl-CoA(myristoyl)-glycerol-3-phosphate O-acyltransferase | Glycerol 3-phosphate + Tetradecanoyl-CoA (n-C14:0CoA) <-> 1-tetradecanoyl-sn-glycerol 3-phosphate + CoA | cytosol | - | SYQ_RS14015 and SYQ_RS13325 | -
anteisoheptadecanoyl-lipoteichoic acid synthesis (n=24), linked, unsubstituted | 24 CDPglycerol + Diglucosyl-1,2 dianteisoheptadecanoylglycerol <-> Anteisoheptadecanoyllipoteichoic acid (n=24), linked, unsubstituted + 24 CMP + 24 H+ | cytosol | 2.7.8.12 | - | -
Anteisoheptadecanoyl-lipoteichoic acid synthesis n=24 linked glucose substituted | Anteisoheptadecanoyllipoteichoic acid (n=24), linked, unsubstituted + 24 UDPglucose <-> Anteisoheptadecanoyllipoteichoic acid (n=24), linked, glucose substituted + 24 H+ + 24 UDP | cytosol | - | SYQ_RS12010 or SYQ_RS09830 or SYQ_RS09835 | -
Anteisoheptadecanoyl-lipoteichoic acid synthesis n=24 unlinked D-alanine substituted | Anteisoheptadecanoyllipoteichoic acid (n=24), linked, unsubstituted + 24 D-alanine + 24 ATP -> Anteisoheptadecanoyllipoteichoic acid (n=24), linked, D-alanine substituted + 24 AMP + 24 H2O + 24 Diphosphate | cytosol | - | SYQ_RS11475 | -
anteisoheptadecanoyl-lipoteichoic acid synthesis (n=24), linked, N-acetylglucosamine substituted | Anteisoheptadecanoyllipoteichoic acid (n=24), linked, unsubstituted + 24 UDP-N-acetyl-alpha-D-glucosamine(2-) <-> Anteisoheptadecanoyllipoteichoic acid (n=24), linked, N-acetyl-D-glucosamine + 24 H+ + 24 UDP | cytosol | 2.7.8.- | SYQ_RS10835 | -
Myristoyl-lipoteichoic acid synthesis n=24 linked glucose substituted | Myristoyllipoteichoic acid (n=24), linked, unsubstituted + 24 UDPglucose <-> 24 H+ + Myristoyllipoteichoic acid (n=24), linked, glucose substituted + 24 UDP | cytosol | - | SYQ_RS12010 or SYQ_RS09835 or SYQ_RS09830 | -
Palmitoyl-lipoteichoic acid synthesis n=24 linked glucose substituted | Palmitoyllipoteichoic acid (n=24), linked, unsubstituted + 24 UDPglucose <-> 24 H+ + Palmitoyllipoteichoic acid (n=24), linked, glucose substituted + 24 UDP | cytosol | - | SYQ_RS09835 or SYQ_RS09830 or SYQ_RS12010 | -
Anteisopentadecanoyl-lipoteichoic acid synthesis n=24 linked glucose substituted | Anteisopentadecanoyllipoteichoic acid (n=24), linked, unsubstituted + 24 UDPglucose <-> Anteisopentadecanoyllipoteichoic acid (n=24), linked, glucose substituted + 24 H+ + 24 UDP | cytosol | - | SYQ_RS09830 or SYQ_RS09835 or SYQ_RS12010 | -
Isotetradecanoyl-lipoteichoic acid synthesis n=24 linked glucose substituted | Isotetradecanoyllipoteichoic acid (n=24), linked, unsubstituted + 24 UDPglucose <-> 24 H+ + Isotetradecanoyllipoteichoic acid (n=24), linked, glucose substituted + 24 UDP | cytosol | - | SYQ_RS09830 or SYQ_RS09835 or SYQ_RS12010 | -
Isopentadecanoyl-lipoteichoic acid synthesis n=24 linked glucose substituted | Isopentadecanoyllipoteichoic acid (n=24), linked, unsubstituted + 24 UDPglucose <-> 24 H+ + Isopentadecanoyllipoteichoic acid (n=24), linked, glucose substituted + 24 UDP | cytosol | - | SYQ_RS09835 or SYQ_RS09830 or SYQ_RS12010 | -
Isohexadecanoyl-lipoteichoic acid synthesis n=24 linked glucose substituted | Isohexadecanoyllipoteichoic acid (n=24), linked, unsubstituted + 24 UDPglucose <-> 24 H+ + Isohexadecanoyllipoteichoic acid (n=24), linked, glucose substituted + 24 UDP | cytosol | - | SYQ_RS12010 or SYQ_RS09830 or SYQ_RS09835 | -
Myristoyl-lipoteichoic acid synthesis n=24 unlinked D-alanine substituted | 24 D-alanine + 24 ATP + Myristoyllipoteichoic acid (n=24), linked, unsubstituted -> 24 AMP + 24 H2O + Myristoyllipoteichoic acid (n=24), linked, D-alanine substituted + 24 Diphosphate | cytosol | - | SYQ_RS11475 | -
Palmitoyl-lipoteichoic acid synthesis n=24 unlinked D-alanine substituted | 24 D-alanine + 24 ATP + Palmitoyllipoteichoic acid (n=24), linked, unsubstituted -> 24 AMP + 24 H2O + Palmitoyllipoteichoic acid (n=24), linked, D-alanine substituted + 24 Diphosphate | cytosol | - | SYQ_RS11475 | -
Anteisopentadecanoyl-lipoteichoic acid synthesis n=24 unlinked D-alanine substituted | Anteisopentadecanoyllipoteichoic acid (n=24), linked, unsubstituted + 24 D-alanine + 24 ATP -> Anteisopentadecanoyllipoteichoic acid (n=24), linked, D-alanine substituted + 24 AMP + 24 H2O + 24 Diphosphate | cytosol | - | SYQ_RS11475 | -
Isotetradecanoyl-lipoteichoic acid synthesis n=24 unlinked D-alanine substituted | 24 D-alanine + 24 ATP + Isotetradecanoyllipoteichoic acid (n=24), linked, unsubstituted -> 24 AMP + 24 H2O + Isotetradecanoyllipoteichoic acid (n=24), linked, D-alanine substituted + 24 Diphosphate | cytosol | - | SYQ_RS11475 | -
Isopentadecanoyl-lipoteichoic acid synthesis n=24 unlinked D-alanine substituted | 24 D-alanine + 24 ATP + Isopentadecanoyllipoteichoic acid (n=24), linked, unsubstituted -> 24 AMP + 24 H2O + Isopentadecanoyllipoteichoic acid (n=24), linked, D-alanine substituted + 24 Diphosphate | cytosol | - | SYQ_RS11475 | -
Isohexadecanoyl-lipoteichoic acid synthesis n=24 unlinked D-alanine substituted | 24 D-alanine + 24 ATP + Isohexadecanoyllipoteichoic acid (n=24), linked, unsubstituted -> 24 AMP + 24 H2O + Isohexadecanoyllipoteichoic acid (n=24), linked, D-alanine substituted + 24 Diphosphate | cytosol | - | SYQ_RS11475 | -
myristoyl-lipoteichoic acid synthesis (n=24), linked, N-acetylglucosamine substituted | Myristoyllipoteichoic acid (n=24), linked, unsubstituted + 24 UDP-N-acetyl-alpha-D-glucosamine(2-) <-> 24 H+ + Myristoyllipoteichoic acid (n=24), linked, N-acetyl-D-glucosamine + 24 UDP | cytosol | 2.7.8.- | SYQ_RS10835 | -
palmitoyl-lipoteichoic acid synthesis (n=24), linked, N-acetylglucosamine substituted | Palmitoyllipoteichoic acid (n=24), linked, unsubstituted + 24 UDP-N-acetyl-alpha-D-glucosamine(2-) <-> 24 H+ + Palmitoyllipoteichoic acid (n=24), linked, N-acetyl-D-glucosamine + 24 UDP | cytosol | 2.7.8.- | SYQ_RS10835 | -
anteisopentadecanoyl-lipoteichoic acid synthesis (n=24), linked, N-acetylglucosamine substituted | Anteisopentadecanoyllipoteichoic acid (n=24), linked, unsubstituted + 24 UDP-N-acetyl-alpha-D-glucosamine(2-) <-> Anteisopentadecanoyllipoteichoic acid (n=24), linked, N-acetyl-D-glucosamine + 24 H+ + 24 UDP | cytosol | 2.7.8.- | SYQ_RS10835 | -
isotetradecanoyl-lipoteichoic acid synthesis (n=24), linked, N-acetylglucosamine substituted | Isotetradecanoyllipoteichoic acid (n=24), linked, unsubstituted + 24 UDP-N-acetyl-alpha-D-glucosamine(2-) <-> 24 H+ + Isotetradecanoyllipoteichoic acid (n=24), linked, N-acetyl-D-glucosamine + 24 UDP | cytosol | 2.7.8.- | SYQ_RS10835 | -
isopentadecanoyl-lipoteichoic acid synthesis (n=24), linked, N-acetylglucosamine substituted | Isopentadecanoyllipoteichoic acid (n=24), linked, unsubstituted + 24 UDP-N-acetyl-alpha-D-glucosamine(2-) <-> 24 H+ + Isopentadecanoyllipoteichoic acid (n=24), linked, N-acetyl-D-glucosamine + 24 UDP | cytosol | 2.7.8.- | SYQ_RS10835 | -
isohexadecanoyl-lipoteichoic acid synthesis (n=24), linked, N-acetylglucosamine substituted | Isohexadecanoyllipoteichoic acid (n=24), linked, unsubstituted + 24 UDP-N-acetyl-alpha-D-glucosamine(2-) <-> 24 H+ + Isohexadecanoyllipoteichoic acid (n=24), linked, N-acetyl-D-glucosamine + 24 UDP | cytosol | 2.7.8.- | SYQ_RS10835 | -
UDP-N-acetylenolpyruvoylglucosamine reductase | H+ + NADPH + UDP-N-acetyl-3-O-(1-carboxyvinyl)-D-glucosamine -> NADP+ + UDP-N-acetylmuramate | cytosol | 1.1.1.158 | SYQ_RS10790 | -
UDP-N-acetylmuramoyl-L-alanine synthetase | L-alanine + ATP + UDP-N-acetylmuramate -> ADP + H+ + phosphate + UDP-N-acetylmuramoyl-L-alanine | cytosol | 6.3.2.8 | SYQ_RS16360 | -
UDP-N-acetylmuramoyl-L-alanyl-D-glutamate synthetase | ATP + D-Glutamate + UDP-N-acetylmuramoyl-L-alanine -> ADP + H+ + phosphate + UDP-N-acetylmuramoyl-L-alanyl-D-glutamate | cytosol | 6.3.2.9 | SYQ_RS13090 | -
UDP-N-acetylmuramoyl-L-alanyl-D-glutamyl-meso-2,6-diaminopimelate synthetase | meso-2,6-Diaminoheptanedioate + ATP + UDP-N-acetylmuramoyl-L-alanyl-D-glutamate -> ADP + H+ + phosphate + UDP-N-acetylmuramoyl-L-alanyl-D-gamma-glutamyl-meso-2,6-diaminopimelate | cytosol | 6.3.2.13 | - | -
UDP-N-acetylmuramoyl-L-alanyl-D-glutamyl-meso-2,6-diaminopimeloyl-D-alanyl-D-alanine synthetase | D-Alanyl-D-alanine + ATP + UDP-N-acetylmuramoyl-L-alanyl-D-gamma-glutamyl-meso-2,6-diaminopimelate -> ADP + H+ + phosphate + UDP-N-acetylmuramoyl-L-alanyl-D-glutamyl-meso-2,6-diaminopimeloyl-D-alanyl-D-alanine | cytosol | 6.3.2.15 | - | -
Undecaprenyl diphosphate synthase | Farnesyl diphosphate + 8 Isopentenyl diphosphate -> 8 Diphosphate + Undecaprenyl diphosphate | cytosol | 2.5.1.31 | SYQ_RS13510 | -
URFGTT | 2-Octaprenyl-6-methoxy-1,4-benzoquinone + S-Adenosyl-L-methionine -> 2-Octaprenyl-3-methyl-6-methoxy-1,4-benzoquinone + S-Adenosyl-L-homocysteine + H+ | cytosol | 2.1.1.- | 1157024.3.2144_13.peg or 1157024.3.920_13.peg | -

Genes: SYQ_RS10835, SYQ_RS11470, SYQ_RS11460, SYQ_RS11475, SYQ_RS11465, SYQ_RS10255, 1157024.3.1161_5_4.peg, SYQ_RS13755, SYQ_RS13325, SYQ_RS14015, SYQ_RS11880, SYQ_RS13085, SYQ_RS14540, SYQ_RS16290, 1157024.3.118_3.peg, 1157024.3.454_3.peg, SYQ_RS12010, SYQ_RS09830, SYQ_RS09835, SYQ_RS17240, SYQ_RS10250, SYQ_RS10245, SYQ_RS17245, SYQ_RS07495, SYQ_RS14365, SYQ_RS13090, SYQ_RS16360, SYQ_RS10790, SYQ_RS10490, SYQ_RS13510, 1157024.3.2144_13.peg, 1157024.3.920_13.peg

Subsystem: Cell wall biosynthesis